Path2Models BMID000000140724: Primary bile acid biosynthesis
Organism: Bacillus amyloliquefaciens subsp. plantarum CAU B946
2 reactions and 1 gene.
The model assigns no subsystems; reactions are grouped by the KEGG pathway of their KEGG reaction, so a group may be only a fragment of its pathway. Arrows are two-way because the pipeline did not curate directions.

- glycocholate + H2O ⇌ glycine + cholate in the intracellular. Glycocholate amidohydrolase (EC 3.5.1.24), encoded by BACAU_3617.
- H2O + Taurocholate ⇌ taurine + cholate in the intracellular. Taurocholate amidohydrolase (EC 3.5.1.24), encoded by BACAU_3617.